# Cardiolipin Biosynthesis CL(i-13:0/i-22:0/a-15:0/i-18:0) (SMP0060226, PW061175)

Organism: Homo sapiens
Category: Disease

## Description
Cardiolipin (CL) is an important component of the inner mitochondrial membrane where it constitutes about 20% of the total lipid composition. It is essential for the optimal function of numerous enzymes that are involved in mitochondrial energy metabolism. (Wikipedia) Cardiolipin biosynthesis occurs mainly in the mitochondria, but there also exists an alternative synthesis route for CDP-diacylglycerol that takes place in the endoplasmic reticulum. This second route may supplement this pathway. All membrane-localized enzymes are coloured dark green in the image. First, dihydroxyacetone phosphate (or glycerone phosphate) from glycolysis is used by the cytosolic enzyme glycerol-3-phosphate dehydrogenase [NAD(+)] to synthesize sn-glycerol 3-phosphate. Second, the mitochondrial outer membrane enzyme glycerol-3-phosphate acyltransferase esterifies an acyl-group to the sn-1 position of sn-glycerol 3-phosphate to form 1-acyl-sn-glycerol 3-phosphate (lysophosphatidic acid or LPA). Third, the enzyme 1-acyl-sn-glycerol-3-phosphate acyltransferase converts LPA into phosphatidic acid (PA or 1,2-diacyl-sn-glycerol 3-phosphate) by esterifying an acyl-group to the sn-2 position of the glycerol backbone. PA is then transferred to the inner mitochondrial membrane to continue cardiolipin synthesis. Fourth, magnesium-dependent phosphatidate cytidylyltransferase catalyzes the conversion of PA into CDP-diacylglycerol. Fifth, CDP-diacylglycerol--glycerol-3-phosphate 3-phosphatidyltransferase synthesizes phosphatidylglycerophosphate (PGP). Sixth, phosphatidylglycerophosphatase and protein-tyrosine phosphatase dephosphorylates PGP to form phosphatidylglycerol (PG). Last, cardiolipin synthase catalyzes the synthesis of cardiolipin by transferring a phosphatidyl group from a second CDP-diacylglycerol to PG. It requires a divalent metal cation cofactor. Newly synthesized cardiolipins undergo remodeling, a process carried out by the enzyme tafazzin. A mutated tafazzin gene disrupts this post-synthetic remodeling and causes Barth syndrome (BTHS), an X-linked human disease (PMID: 16973164). BTHS patients seem to lack acyl specificity and consequently, many potential cardiolipin species can exist (PMID: 16226238).

## Steps
1. NADH + Dihydroxyacetone phosphate + Hydrogen Ion => NAD + Glycerol 3-phosphate; catalyst: Glycerol-3-phosphate dehydrogenase [NAD(+)], cytoplasmic (GPD1)
2. Isotridecanoyl-CoA + Glycerol 3-phosphate => Coenzyme A + LPA(i-13:0/0:0); catalyst: Glycerol-3-phosphate acyltransferase 1, mitochondrial (GPAM)
3. LPA(i-13:0/0:0) + Isodocosanoyl-CoA => Coenzyme A + PA(i-13:0/i-22:0); catalyst: 1-acyl-sn-glycerol-3-phosphate acyltransferase epsilon (AGPAT5)
4. Cytidine triphosphate + PA(i-13:0/i-22:0) => CDP-DG(i-13:0/i-22:0) + Pyrophosphate; catalyst: Phosphatidate cytidylyltransferase 2 (CDS2); EC 2.7.7.41
5. CDP-DG(i-13:0/i-22:0) + Glycerol 3-phosphate => Cytidine monophosphate + PGP(i-13:0/i-22:0); catalyst: CDP-diacylglycerol--glycerol-3-phosphate 3-phosphatidyltransferase, mitochondrial (PGS1); EC 2.7.8.5
6. Water + PGP(i-13:0/i-22:0) => PG(i-13:0/i-22:0) + Phosphate; catalyst: Phosphatidylglycerophosphatase and protein-tyrosine phosphatase 1 (PTPMT1)
7. PG(i-13:0/i-22:0) + CDP-DG(a-15:0/i-18:0) => Cytidine monophosphate + CL(i-13:0/i-22:0/a-15:0/i-18:0); catalyst: Cardiolipin synthase (CRLS1)

## Linked pathways
Glycolysis via Dihydroxyacetone phosphate

## Proteins
Phosphatidate cytidylyltransferase 2 (CDS2, O95674); Cardiolipin synthase (CRLS1, Q9UJA2); CDP-diacylglycerol--glycerol-3-phosphate 3-phosphatidyltransferase, mitochondrial (PGS1, Q32NB8); Glycerol-3-phosphate acyltransferase 1, mitochondrial (GPAM, Q9HCL2); Glycerol-3-phosphate dehydrogenase [NAD(+)], cytoplasmic (GPD1, P21695); Phosphatidylglycerophosphatase and protein-tyrosine phosphatase 1 (PTPMT1, Q8WUK0); 1-acyl-sn-glycerol-3-phosphate acyltransferase epsilon (AGPAT5, Q9NUQ2)

## Metabolites
CDP-DG(a-15:0/i-18:0); CDP-DG(i-13:0/i-22:0); CL(i-13:0/i-22:0/a-15:0/i-18:0); Coenzyme A; Cytidine monophosphate; Cytidine triphosphate; Dihydroxyacetone phosphate; Glycerol 3-phosphate; Hydrogen Ion; Isodocosanoyl-CoA; Isotridecanoyl-CoA; LPA(i-13:0/0:0); NAD; NADH; PA(i-13:0/i-22:0); PG(i-13:0/i-22:0); PGP(i-13:0/i-22:0); Phosphate; Pyrophosphate; Water

## References
PMID 16678169, PMID 21173190, PMID 22409430, PMID 18238778, PMID 16460752, PMID 24549054, PMID 7772607, PMID 14702039, PMID 17974005